One subsystem of Pseudomonas putida KT2440 (matthiaskoenig/cy3sbml), a genome-scale metabolic model of Pseudomonas putida KT2440: 15 reactions and 16 genes.

reaction | equation | compartment | EC | gene rule | PMID
ATP phosphoribosyltransferase | ATP + 5-Phospho-alpha-D-ribose 1-diphosphate <=> Diphosphate + 1-(5-Phosphoribosyl)-ATP | cytosol | 2.4.2.17 | hisG | -
Phosphoribosyl-ATP pyrophosphatase | H2O + 1-(5-Phosphoribosyl)-ATP => H+ + Diphosphate + 1-(5-Phosphoribosyl)-AMP | cytosol | 3.6.1.31 | hisE | -
Phosphoribosyl-AMP cyclohydrolase | H2O + 1-(5-Phosphoribosyl)-AMP => 1-(5-Phosphoribosyl)-5-[(5-phosphoribosylamino)methylideneamino]imidazole-4-carboxamide | cytosol | 3.5.4.19 | hisI | -
1-(5-phosphoribosyl)-5-[(5-phosphoribosylamino)methylideneamino)imidazole-4-carboxamide isomerase | 1-(5-Phosphoribosyl)-5-[(5-phosphoribosylamino)methylideneamino]imidazole-4-carboxamide => 5-[(5-phospho-1-deoxyribulos-1-ylamino)methylideneamino]-1-(5-phosphoribosyl)imidazole-4-carboxamide | cytosol | 5.3.1.16 | hisA | -
Imidazole-glycerol-3-phosphate synthase | L-Glutamine + 5-[(5-phospho-1-deoxyribulos-1-ylamino)methylideneamino]-1-(5-phosphoribosyl)imidazole-4-carboxamide => 5-Amino-1-(5-Phospho-D-ribosyl)imidazole-4-carboxamide + D-erythro-1-(Imidazol-4-yl)glycerol 3-phosphate + L-Glutamate + H+ | cytosol | 2.4.2.-, 4.1.3.-, 4.3.2. | hisF and hisH | -
Imidazoleglycerol-phosphate dehydratase | D-erythro-1-(Imidazol-4-yl)glycerol 3-phosphate => H2O + 3-(Imidazol-4-yl)-2-oxopropyl phosphate | cytosol | 4.2.1.19 | hisB | -
Histidinol-phosphate transaminase | L-Glutamate + 3-(Imidazol-4-yl)-2-oxopropyl phosphate <=> 2-Oxoglutarate + L-Histidinol phosphate | cytosol | 2.6.1.9 | hisC | -
Histidinol-phosphatase | H2O + L-Histidinol phosphate => L-Histidinol + Phosphate | cytosol | 3.1.3.15 | PP_0059 | -
Histidinol dehydrogenase | H2O + L-Histidinol + 2 NAD+ => 3 H+ + L-Histidine + 2 NADH | cytosol | 1.1.1.23 | hisD | -
Histidase r | L-Histidine => Ammonium + Urocanate | cytosol | 4.3.1.3 | hutH | -
Urocanase | H2O + Urocanate => 4-Imidazolone-5-propanoate | cytosol | 4.2.1.49 | hutU | -
Imidazolonepropionase | 4-Imidazolone-5-propanoate + H2O => N-Formimidoyl-L-glutamate + H+ | cytosol | 3.5.2, 3.5.2.7 | hutI | -
FORGLUIH | N-Formimidoyl-L-glutamate + H2O + 2 H+ => N-Formyl-L-glutamate + Ammonia | cytosol | 3.5.3.13 | PP_5036 | -
N-Formyl-L-glutamate amidohydrolase | N-Formyl-L-glutamate + H2O => Formate + L-Glutamate + 2 H+ | cytosol | 3.5.1.68 | hutG | -
Histidyl-tRNA synthetase | ATP + L-Histidine + TRNA(His) => AMP + L-Histidyl-tRNA(His) + Diphosphate | cytosol | 6.1.1.21 | hisS | -

Genes: hisG, PP_5036, hutH, hisD, PP_0059, hisS, hisC, hisF, hisH, hisB, hutI, hutG, hisI, hisE, hisA, hutU

Subsystem: Histidine Metabolism